AGORA 1.03 Clostridium celatum DSM 1785: Glutamate metabolism
Organism: Clostridium celatum DSM 1785
8 reactions and 19 genes.

1. D-alanine transaminase (ALATA_D), EC 2.6.1.21
   2-Oxoglutarate + D-alanine <-> D-Glutamate + pyruvate  (cytosol)
   Genes: g.32222.CDS.2404

2. glutamate racemase (GLUR), EC 5.1.1.3
   D-Glutamate <-> L-glutamate(1-)  (cytosol)
   Genes: 545697.3.peg.34

3. Glutamine Synthetase (GLNS), EC 6.3.1.2
   ATP + L-glutamate(1-) + Ammonium -> ADP + L-glutamine + H+ + phosphate  (cytosol)
   Genes: 545697.3.peg.1356 or 545697.3.peg.1357 or 545697.3.peg.1358 or 545697.3.peg.172

4. glutaminase (GLUN), EC 1.4.1.13, 1.4.7.1, 3.5.1.2
   L-glutamine + H2O -> L-glutamate(1-) + Ammonium  (cytosol)
   Genes: 545697.3.peg.2146

5. Glutamate Decarboxylase (GLUDC), EC 4.1.1.15
   L-glutamate(1-) + H+ -> 4-Aminobutanoate + CO2  (cytosol)
   Genes: g.32222.CDS.3011

6. glutamate dehydrogenase (NADP) (GLUDy), EC 1.4.1.13, 1.4.1.3, 1.4.1.4
   L-glutamate(1-) + H2O + NADP+ <-> 2-Oxoglutarate + H+ + NADPH + Ammonium  (cytosol)
   Genes: 545697.3.peg.218

7. L-Glutamate:NADP+ oxidoreductase (transaminating) (GLUOX)
   2 L-glutamate(1-) + NADP+ <-> 2-Oxoglutarate + L-glutamine + H+ + NADPH  (cytosol)
   Genes: (g.32222.CDS.781 or g.32222.CDS.902) and (g.32222.CDS.800 or g.32222.CDS.195 or g.32222.CDS.3282)

8. glutamate synthase (NADPH) (GLUSy), EC 1.4.1.13
   2-Oxoglutarate + L-glutamine + H+ + NADPH -> 2 L-glutamate(1-) + NADP+  (cytosol)
   Genes: 545697.3.peg.3356 or 545697.3.peg.764 or 545697.3.peg.765 or 545697.3.peg.766 or 545697.3.peg.835